AGORA2 Salmonella enterica subsp enterica serovar Montevideo str CT 02035327: Reactions with no subsystem
Organism: Salmonella enterica subsp enterica serovar Montevideo str CT 02035327
31 reactions and 18 genes.

reaction | equation | compartment | EC | gene rule | PMID
ATP synthase (four protons for one ATP), periplasmatic | ADP [cytosol] + 4 proton [periplasm] + hydrogenphosphate [cytosol] => ATP [cytosol] + Water [cytosol] + 3 proton [cytosol] | several | - | - | -
cytochrome oxidase bd (ubiquinol-8: 2 protons), periplasmatic | 2 proton [cytosol] + 0.5 O2 [cytosol] + Ubiquinol-8 [cytosol] => Water [cytosol] + 2 proton [periplasm] + Ubiquinone-8 [cytosol] | several | - | - | -
formate dehydrogenase (quinone-8: 2 protons), periplasmatic | Formate [cytosol] + 3 proton [cytosol] + Ubiquinone-8 [cytosol] => Carbon dioxide [cytosol] + 2 proton [periplasm] + Ubiquinol-8 [cytosol] | several | - | - | -
frdo | Reduced ferredoxin + Nicotinamide adenine dinucleotide phosphate => Oxidized ferredoxin + proton + Nicotinamide adenine dinucleotide phosphate - reduced | cytosol | 1.18.1.2 | SEEM5327_RS27260 | -
hydrogenase (ubiquinone-8: 2 protons), periplasmatic | Hydrogen [cytosol] + 2 proton [cytosol] + Ubiquinone-8 [cytosol] => 2 proton [periplasm] + Ubiquinol-8 [cytosol] | several | - | - | -
NADH dehydrogenase (ubiquinone-8 ) | proton + Nicotinamide adenine dinucleotide - reduced + Ubiquinone-8 => Nicotinamide adenine dinucleotide + Ubiquinol-8 | cytosol | 1.6.5.3 | SEEM5327_RS24215 | -
NADH dehydrogenase (ubiquinone-8 & 3.5 protons), periplasmatic | 4.5 proton [cytosol] + Nicotinamide adenine dinucleotide - reduced [cytosol] + Ubiquinone-8 [cytosol] => 3.5 proton [periplasm] + Nicotinamide adenine dinucleotide [cytosol] + Ubiquinol-8 [cytosol] | several | - | - | -
Nitrate reductase (Ubiquinol-8), periplasmatic | 2 proton [cytosol] + Nitrate [cytosol] + Ubiquinol-8 [cytosol] => Water [cytosol] + 2 proton [periplasm] + Nitrite [cytosol] + Ubiquinone-8 [cytosol] | several | - | - | -
nitrite Reductase (NADH) | 5 proton + 3 Nicotinamide adenine dinucleotide - reduced + Nitrite => 2 Water + 3 Nicotinamide adenine dinucleotide + Ammonium | cytosol | 1.7.1.15 | 882862.3.3031_50.peg | -
Nitrite reductase (NADP) | 5 proton + 3 Nicotinamide adenine dinucleotide phosphate - reduced + Nitrite => 2 Water + 3 Nicotinamide adenine dinucleotide phosphate + Ammonium | cytosol | 1.7.1.4 | 882862.3.3031_50.peg | -
Cytochrome c nitrite reductase | 6 Ferricytochrome c + 2 Water + Ammonium <=> 6 Ferrocytochrome C + 8 proton + Nitrite | cytosol | 1.7.2.2 | SEEM5327_RS33345 | -
Respiratory nitrate reductase, periplasmic (Ubiquinol), periplasmatic | Nitrate [periplasm] + Ubiquinol-8 [cytosol] => Water [periplasm] + Nitrite [periplasm] + Ubiquinone-8 [cytosol] | several | - | - | -
Ammonia-forming cytochrome c nitrite reductase, periplasmic (Menaquinol), periplasmatic | 2 proton [periplasm] + 3 Menaquinol 8 [cytosol] + Nitrite [periplasm] => 2 Water [periplasm] + 3 Menaquinone 8 [cytosol] + Ammonium [periplasm] | several | - | - | -
Hydrogenase (menaquinone8: 2 protons), periplasmatic | Hydrogen [cytosol] + 2 proton [cytosol] + Menaquinone 8 [cytosol] => 2 proton [periplasm] + Menaquinol 8 [cytosol] | several | - | - | -
Cytochrome oxidase, proton pump (Menaquinol), periplasmatic | 4 proton [cytosol] + Menaquinol 8 [cytosol] + 0.5 O2 [cytosol] => Water [cytosol] + 4 proton [periplasm] + Menaquinone 8 [cytosol] | several | - | - | -
NADH dehydrogenase (menaquinone-8 & 0 protons) | proton + Menaquinone 8 + Nicotinamide adenine dinucleotide - reduced => Menaquinol 8 + Nicotinamide adenine dinucleotide | cytosol | 1.6.5.3 | SEEM5327_RS24215 | -
cytochrome oxidase bd (menaquinol-8: 2 protons), periplasmatic | 2 proton [cytosol] + Menaquinol 8 [cytosol] + 0.5 O2 [cytosol] => Water [cytosol] + 2 proton [periplasm] + Menaquinone 8 [cytosol] | several | - | - | -
bio1 | 0.0030965 10-Formyltetrahydrofolate + 0.0030965 2-Demethylmenaquinone 8 + 0.0030965 5-Methyltetrahydrofolate + 0.0030965 acyl carrier protein + 0.025011 Peptidoglycan polymer (n subunits) + 0.0030965 Adenosylcobalamin + 0.42793 L-alanine + 0.0030965 S-Adenosyl-L-methionine + 0.2467 L-arginine + 0.20083 L-asparagine + 0.20083 L-aspartate + 40.1102 ATP + 0.0030965 calcium(2+) + 0.0030965 Chloride + 0.010648 cardiolipin (tetraoctadecanoyl, n-C18:0) + 0.010648 cardiolipin (14-methyl-hexadecanoyl, anteiso-C17) + 0.010648 cardiolipin (15-methyl-hexadecanoyl, iso-C17) + 0.0030965 Coenzyme A + 0.0030965 Co2+ + 0.025011 core oligosaccharide lipid A + 0.084104 CTP + 0.0030965 Cu2+ + 0.076147 L-cysteine + 0.015315 dATP + 0.016725 dCTP + 0.016725 dGTP + DNA replication + 0.02504 dTDP-L-rhamnose + 0.015315 dTTP + 0.0030965 Flavin adenine dinucleotide oxidized + 0.0030965 Fe2+ + 0.0030965 Fe3+ + 0.21909 L-glutamine + 0.21909 L-glutamate + 0.50987 Glycine + 0.0030965 Reduced glutathione + 0.13541 GTP + 35.5403 Water + 0.079264 L-histidine + 0.2418 L-isoleucine + 0.0030965 potassium + 0.02504 KDO(2)-lipid IV(A) with laurate + 0.37539 L-leucine + 0.28544 L-lysine + 0.1278 L-methionine + 0.0030965 magnesium + 0.0030965 Mn2+ + 0.0030965 Menaquinone 8 + 0.0030965 Nicotinamide adenine dinucleotide + 0.0030965 Nicotinamide adenine dinucleotide phosphate + 0.010648 phosphatidylethanolamine (dioctadecanoyl, n-C18:0) + 0.010648 Phosphatidylethanolamine (14-methyl-hexadecanoyl, anteiso-C17) + 0.010648 Phosphatidylethanolamine (15-methyl-hexadecanoyl, iso-C17) + 0.010648 Phosphatidylglycerol (dioctadecanoyl, n-C18:0) + 0.010648 Phosphatidylglycerol (14-methyl-hexadecanoyl, anteiso-C17) + 0.010648 Phosphatidylglycerol (15-methyl-hexadecanoyl, iso-C17) + 0.15452 L-phenylalanine + 0.0030965 Protoheme + 0.18435 L-proline + Protein biosynthesis + 0.0030965 Putrescine + 0.0030965 Pyridoxal 5-phosphate + 0.0030965 Ubiquinone-8 + 0.0030965 Riboflavin + RNA transcription + 0.17946 L-serine + 0.0030965 Siroheme + 0.0030965 sulfate + 0.0030965 Spermidine + 0.0030965 5,6,7,8-Tetrahydrofolate + 0.0030965 Thiamine diphosphate + 0.21107 L-threonine + 0.047202 L-tryptophan + 0.12068 L-tyrosine + 0.025011 Undecaprenyl diphosphate + 0.090832 UTP + 0.35223 L-valine + 0.0030965 Zinc => 0.025011 Peptidoglycan polymer (n-1 subunits) + 40 ADP + 0.0030965 apoprotein + Produced biomass + 0.0030965 Cobinamide + 0.0030965 5,6-Dimethylbenzimidazole + 40 proton + 39.9969 hydrogenphosphate + 0.4846 Diphosphate | cytosol | - | - | -
Dimethyl sulfoxide reductase (Menaquinol 8) | Dimethyl sulfoxide + Menaquinol 8 => Dimethyl sulfide + Water + Menaquinone 8 | cytosol | 1.8.5.3 | (SEEM5327_RS40570 or SEEM5327_RS33485 or SEEM5327_RS25055) and (SEEM5327_RS25065 or SEEM5327_RS40580 or SEEM5327_RS33495) and (SEEM5327_RS25060 or SEEM5327_RS33490) | -
Dimethyl sulfoxide reductase (Menaquinol), periplasmatic | Dimethyl sulfoxide [periplasm] + Menaquinol 8 [cytosol] => Dimethyl sulfide [periplasm] + Water [periplasm] + Menaquinone 8 [cytosol] | several | - | - | -
Nitrate reductase (Menaquinol-8), periplasmatic | 2 proton [cytosol] + Menaquinol 8 [cytosol] + Nitrate [cytosol] => Water [cytosol] + 2 proton [periplasm] + Menaquinone 8 [cytosol] + Nitrite [cytosol] | several | - | - | -
Respiratory nitrate reductase, periplasmic (Menaquinol), periplasmatic | Menaquinol 8 [cytosol] + Nitrate [periplasm] => Water [periplasm] + Menaquinone 8 [cytosol] + Nitrite [periplasm] | several | - | - | -
Ammonia-forming cytochrome c nitrite reductase, periplasmic (Ubiquinol), periplasmatic | 2 proton [periplasm] + Nitrite [periplasm] + 3 Ubiquinol-8 [cytosol] => 2 Water [periplasm] + Ammonium [periplasm] + 3 Ubiquinone-8 [cytosol] | several | - | - | -
Trimethylamine N-oxide reductase (menaquinol 8) | proton + Menaquinol 8 + Trimethylamine N-oxide => Water + Menaquinone 8 + trimethylamine | cytosol | 1.6.6.9 | (SEEM5327_RS25060 or SEEM5327_RS33490) and (SEEM5327_RS33495 or SEEM5327_RS40580 or SEEM5327_RS25065) and (SEEM5327_RS40570 or SEEM5327_RS33485 or SEEM5327_RS25055) | -
Trimethylamine N-oxide reductase menaquinol 8 (extracellular) irreversible, periplasmatic | proton [periplasm] + Menaquinol 8 [cytosol] + Trimethylamine N-oxide [periplasm] => Water [periplasm] + Menaquinone 8 [cytosol] + trimethylamine [periplasm] | several | - | - | -
Trimethylamine N-oxide reductase demethylmenaquinol 8 (extracellular), periplasmatic | 2-Demethylmenaquinol 8 [cytosol] + proton [periplasm] + Trimethylamine N-oxide [periplasm] <=> 2-Demethylmenaquinone 8 [cytosol] + Water [periplasm] + trimethylamine [periplasm] | several | - | - | -
Hydrogenase (Demethylmenaquinone-8: 2 protons) | 2-Demethylmenaquinone 8 + Hydrogen => 2-Demethylmenaquinol 8 | cytosol | 1.12.99.6 | (SEEM5327_RS40950 or SEEM5327_RS26240 or SEEM5327_RS38750) and (SEEM5327_RS38755 or SEEM5327_RS26245 or SEEM5327_RS40965) | -
Dimethyl sulfoxide reductase (Demethylmenaquinol 8) | 2-Demethylmenaquinol 8 + Dimethyl sulfoxide => 2-Demethylmenaquinone 8 + Dimethyl sulfide + Water | cytosol | 1.8.5.3 | (SEEM5327_RS33490 or SEEM5327_RS25060) and (SEEM5327_RS33495 or SEEM5327_RS40580 or SEEM5327_RS25065) and (SEEM5327_RS40570 or SEEM5327_RS33485 or SEEM5327_RS25055) | -
NADH dehydrogenase (demethylmenaquinone-8 & 0 protons) | 2-Demethylmenaquinone 8 + proton + Nicotinamide adenine dinucleotide - reduced => 2-Demethylmenaquinol 8 + Nicotinamide adenine dinucleotide | cytosol | 1.6.5.3 | SEEM5327_RS24215 | -
Dimethyl sulfoxide reductase (2-demethylmenaquinone), periplasmatic | 2-Demethylmenaquinol 8 [cytosol] + Dimethyl sulfoxide [periplasm] => 2-Demethylmenaquinone 8 [cytosol] + Dimethyl sulfide [periplasm] + Water [periplasm] | several | - | - | -
Trimethylamine N-oxide reductase (demethylmenaquinol 8) | 2-Demethylmenaquinol 8 + proton + Trimethylamine N-oxide => 2-Demethylmenaquinone 8 + Water + trimethylamine | cytosol | 1.6.6.9 | (SEEM5327_RS33485 or SEEM5327_RS40570 or SEEM5327_RS25055) and (SEEM5327_RS33495 or SEEM5327_RS40580 or SEEM5327_RS25065) and (SEEM5327_RS33490 or SEEM5327_RS25060) | -